# Cardiolipin Biosynthesis CL(14:0/20:4(5Z,8Z,11Z,14Z)/18:1(9Z)/20:5(5Z,8Z,11Z,14Z,17Z)) (SMP0202113)

Organism: Homo sapiens
Category: Metabolic

## Description
Cardiolipin (CL) is an important component of the inner mitochondrial membrane where it constitutes about 20% of the total lipid composition. It is essential for the optimal function of numerous enzymes that are involved in mitochondrial energy metabolism (Wikipedia). Cardiolipin biosynthesis occurs mainly in the mitochondria, but there also exists an alternative synthesis route for CDP-diacylglycerol that takes place in the endoplasmic reticulum. This second route may supplement this pathway. All membrane-localized enzymes are coloured dark green in the image. First, dihydroxyacetone phosphate (or glycerone phosphate) from glycolysis is used by the cytosolic enzyme glycerol-3-phosphate dehydrogenase [NAD(+)] to synthesize sn-glycerol 3-phosphate. Second, the mitochondrial outer membrane enzyme glycerol-3-phosphate acyltransferase esterifies an acyl-group to the sn-1 position of sn-glycerol 3-phosphate to form 1-acyl-sn-glycerol 3-phosphate (lysophosphatidic acid or LPA). Third, the enzyme 1-acyl-sn-glycerol-3-phosphate acyltransferase converts LPA into phosphatidic acid (PA or 1,2-diacyl-sn-glycerol 3-phosphate) by esterifying an acyl-group to the sn-2 position of the glycerol backbone. PA is then transferred to the inner mitochondrial membrane to continue cardiolipin synthesis. Fourth, magnesium-dependent phosphatidate cytidylyltransferase catalyzes the conversion of PA into CDP-diacylglycerol. Fifth, CDP-diacylglycerol--glycerol-3-phosphate 3-phosphatidyltransferase synthesizes phosphatidylglycerophosphate (PGP). Sixth, phosphatidylglycerophosphatase and protein-tyrosine phosphatase dephosphorylates PGP to form phosphatidylglycerol (PG). Last, cardiolipin synthase catalyzes the synthesis of cardiolipin by transferring a phosphatidyl group from a second CDP-diacylglycerol to PG. It requires a divalent metal cation cofactor.

## Reactions among these elements
1. Dihydroxyacetone phosphate + NADH => Glycerol 3-phosphate + NAD; enzyme: Glycerol-3-phosphate dehydrogenase [NAD(+)], cytoplasmic (GPD1)
2. CDP-DG(14:0/20:4(5Z,8Z,11Z,14Z)) + Glycerol 3-phosphate => PGP(14:0/20:4(5Z,8Z,11Z,14Z)) + Cytidine monophosphate; enzyme: CDP-diacylglycerol--glycerol-3-phosphate 3-phosphatidyltransferase, mitochondrial
3. Tetradecanoyl-CoA  + Glycerol 3-phosphate => Coenzyme A + LysoPA(14:0/0:0); enzyme: Glycerol-3-phosphate acyltransferase (GPAM), glycerol-3-phosphate acyltransferase
4. LysoPA(14:0/0:0) + Arachidonyl-CoA => Coenzyme A + PA(14:0/20:4(5Z,8Z,11Z,14Z)); enzyme: 1-Acyl-sn-glycerol-3-phosphate acyltransferase epsilon

## Proteins
Glycerol-3-phosphate dehydrogenase [NAD(+)], cytoplasmic (GPD1, P21695); 1-Acyl-sn-glycerol-3-phosphate acyltransferase epsilon (AGPAT5, Q9NUQ2); Phosphatidate cytidylyltransferase 2 (CDS2, O95674); CDP-diacylglycerol--glycerol-3-phosphate 3-phosphatidyltransferase, mitochondrial (PGS1, Q32NB8); Phosphatidylglycerophosphatase and protein-tyrosine phosphatase 1 (PTPMT1, Q8WUK0); Cardiolipin synthase (CRLS1, Q9UJA2); Glycerol-3-phosphate acyltransferase

## Genes in the diagram
GPAM

## Metabolites
Arachidonyl-CoA; CDP-DG(14:0/20:4(5Z,8Z,11Z,14Z)); CDP-DG(18:1(9Z)/20:5(5Z,8Z,11Z,14Z,17Z)); Coenzyme A; Cytidine monophosphate; Cytidine triphosphate; Dihydroxyacetone phosphate; Glycerol 3-phosphate; Hydrogen Ion; LysoPA(14:0/0:0); NAD; NADH; PA(14:0/20:4(5Z,8Z,11Z,14Z)); PG(16:0/16:0); PGP(14:0/20:4(5Z,8Z,11Z,14Z)); Phosphate; Pyrophosphate; Tetradecanoyl-CoA ; Water

## References
PMID 16678169, PMID 21173190, PMID 22409430, PMID 16460752, PMID 24549054, PMID 7772607, PMID 14702039, PMID 17974005